Organism: Fusobacterium mortiferum ATCC 9817
Category: Metabolite Pathway / Metabolic
Propagated by homology from SMP0000903

Summary
The degradation of galactose, also known as Leloir pathway, requires 3 main enzymes once Beta-D-galactose has been converted to galactose through an Aldose-1-epimerase. These are: galactokinase , galactose-1-phosphate uridylyltransferase and UDP-glucose 4-epimerase. Beta-D-galactose can be uptaken from the environment through a galactose proton symporter. It can also be produced by lactose degradation involving a lactose permease to uptake lactose from the environment and a beta-galactosidase to turn lactose into Beta-D-galactose. Galactose is degraded through the following process: Beta-D-galactose is introduced into the cytoplasm through a galactose proton symporter, or it can be synthesized from an alpha lactose that is introduced into the cytoplasm through a lactose permease. Alpha lactose interacts with water through a beta-galactosidase resulting in a beta-D-glucose and beta-D-galactose. Beta-D-galactose is isomerized into D-galactose. D-Galactose undergoes phosphorylation through a galactokinase, hence producing galactose 1 phosphate. On the other side of the pathway, a gluose-1-phosphate (product of the interaction of alpha-D-glucose 6-phosphate with a phosphoglucomutase resulting in a alpha-D-glucose-1-phosphate, an isomer of Glucose 1-phosphate, or an isomer of Beta-D-glucose 1-phosphate) interacts with UTP and a hydrogen ion in order to produce a uridine diphosphate glucose. This is followed by the interaction of galactose-1-phosphate with an established amount of uridine diphosphate glucose through a galactose-1-phosphate uridylyltransferase, which in turn output a glucose-1-phosphate and a uridine diphosphate galactose. The glucose -1-phosphate is transformed into a uridine diphosphate glucose through UTP--glucose-1-phosphate uridylyltransferase. The product, uridine diphosphate glucose, can undergo a reversible reaction in which it can be turned into uridine diphosphategalactose through an UDP-glucose 4-epimerase, and so the cycle can keep going as long as more lactose or galactose is imported into the cell.

Pathway: Galactose Degradation/Leloir Pathway (SMP0437955)